One subsystem of The Consensus Genome-Scale Metabolic Model of Yeast (hongzhonglu/digital_cell_course), a genome-scale metabolic model of Saccharomyces cerevisiae S288C: 103 reactions and 21 genes.

1. 3-hexaprenyl-4,5-dihydroxybenzoate transport
   3-hexaprenyl-4,5-dihydroxybenzoic acid [cytoplasm] <=> 3-hexaprenyl-4,5-dihydroxybenzoic acid [mitochondrion]
   Evidence: PMID 11583838

2. ADP/ATP transporter
   ADP [cytoplasm] + ATP [mitochondrion] <=> ADP [mitochondrion] + ATP [cytoplasm]
   Genes: PET9 [YBL030C] or AAC3 [YBR085W] or AAC1 [YMR056C]
   Evidence: PMID 22672422, 7003152, 14998997

3. coenzyme A transport
   coenzyme A [cytoplasm] => coenzyme A [mitochondrion]
   Genes: LEU5 [YHR002W]
   Evidence: PMID 11158296

4. D-lactate transport
   (R)-lactate [cytoplasm] + H+ [cytoplasm] => (R)-lactate [mitochondrion] + H+ [mitochondrion]
   Evidence: PMID 14871487

5. D-lactate/pyruvate antiport
   (R)-lactate [cytoplasm] + pyruvate [mitochondrion] <=> (R)-lactate [mitochondrion] + pyruvate [cytoplasm]
   Evidence: PMID 14871487

6. GTP/GDP translocase
   GDP [mitochondrion] + GTP [cytoplasm] + H+ [cytoplasm] => GDP [cytoplasm] + GTP [mitochondrion] + H+ [mitochondrion]
   Genes: GGC1 [YDL198C]
   Evidence: PMID 14998997

7. iron (II) transport
   iron(2+) [cytoplasm] => iron(2+) [mitochondrion]
   Genes: MRS3 [YJL133W] or MRS4 [YKR052C]
   Evidence: PMID 9660806

8. isopentenyl diphosphate transport
   isopentenyl diphosphate [cytoplasm] <=> isopentenyl diphosphate [mitochondrion]
   Evidence: PMID 11583838

9. L-glutamate transport
   L-glutamate [cytoplasm] => L-glutamate [mitochondrion]
   Genes: AGC1 [YPR021C]
   Evidence: PMID 14622413

10. ornithine transport
   H+ [cytoplasm] + ornithine [mitochondrion] => H+ [mitochondrion] + ornithine [cytoplasm]
   Genes: ORT1 [YOR130C]
   Evidence: PMID 10428783

11. pentaprenyl diphosphate transport
   pentaprenyl diphosphate [cytoplasm] <=> pentaprenyl diphosphate [mitochondrion]
   Evidence: PMID 11583838

12. phosphate transport
   H+ [cytoplasm] + phosphate [cytoplasm] => H+ [mitochondrion] + phosphate [mitochondrion]
   Genes: PIC2 [YER053C] or MIR1 [YJR077C]

13. succinate-fumarate transport
   fumarate [mitochondrion] + succinate [cytoplasm] => fumarate [cytoplasm] + succinate [mitochondrion]
   Genes: SFC1 [YJR095W]
   Evidence: PMID 9395087

14. 2-dehydro-3-deoxy-D-arabino-heptonate7-phohsphate transport
   7-phospho-2-dehydro-3-deoxy-D-arabino-heptonic acid [cytoplasm] <=> 7-phospho-2-dehydro-3-deoxy-D-arabino-heptonic acid [mitochondrion]

15. 2-dehydropantoate transport
   2-dehydropantoate [cytoplasm] <=> 2-dehydropantoate [mitochondrion]

16. 2-isopropylmalate transport
   2-isopropylmalate [cytoplasm] <=> 2-isopropylmalate [mitochondrion]
   Genes: OAC1 [YKL120W]

17. 2-methyl-1-butanol transport
   2-methylbutanol [cytoplasm] <=> 2-methylbutanol [mitochondrion]

18. 2-methylbutanal transport
   2-methylbutanal [cytoplasm] <=> 2-methylbutanal [mitochondrion]

19. 2-methylpropanal transport
   isobutyraldehyde [cytoplasm] <=> isobutyraldehyde [mitochondrion]

20. 2-oxobutanoate transporter
   2-oxobutanoate [cytoplasm] <=> 2-oxobutanoate [mitochondrion]
   Genes: AQR1 [YNL065W] or JEN1 [YKL217W]

21. 2-phenylethanol transport
   2-phenylethanol [mitochondrion] <=> 2-phenylethanol [cytoplasm]

22. 3-carboxy-4-methyl-2-oxopentanoate transport
   (2S)-2-isopropyl-3-oxosuccinate [cytoplasm] <=> (2S)-2-isopropyl-3-oxosuccinate [mitochondrion]

23. 3-methyl-2-oxopentanoate transport
   (S)-3-methyl-2-oxopentanoate [cytoplasm] <=> (S)-3-methyl-2-oxopentanoate [mitochondrion]

24. 3-methylbutanal transport
   3-methylbutanal [cytoplasm] <=> 3-methylbutanal [mitochondrion]
   Note: MetaNetX ID curated (PR #220)

25. 3-octaprenyl-4-hydroxybenzoate transport
   3-hexaprenyl-4-hydroxybenzoic acid [cytoplasm] <=> 3-hexaprenyl-4-hydroxybenzoic acid [mitochondrion]

26. 4-aminobenzoate transport
   4-aminobenzoate [cytoplasm] <=> 4-aminobenzoate [mitochondrion]

27. 4-aminobutanal transport
   4-aminobutanal [cytoplasm] <=> 4-aminobutanal [mitochondrion]

28. 4-aminobutyrate transport
   gamma-aminobutyrate [cytoplasm] <=> gamma-aminobutyrate [mitochondrion]

29. 4-hydroxy-2-oxoglutarate transport
   4-hydroxy-2-oxoglutarate [cytoplasm] <=> 4-hydroxy-2-oxoglutarate [mitochondrion]

30. 4-hydroxybenzoate transport
   4-hydroxybenzoate [cytoplasm] <=> 4-hydroxybenzoate [mitochondrion]

31. 5-aminolevulinate transport
   5-aminolevulinate [cytoplasm] <=> 5-aminolevulinate [mitochondrion]

32. acetaldehyde transport
   acetaldehyde [mitochondrion] <=> acetaldehyde [cytoplasm]

33. adenine transport
   adenine [cytoplasm] <=> adenine [mitochondrion]

34. asparagine transport
   L-asparagine [cytoplasm] => L-asparagine [mitochondrion]
   Genes: GNP1 [YDR508C]

35. CO2 transport
   carbon dioxide [cytoplasm] <=> carbon dioxide [mitochondrion]

36. D-erythrose 4-phosphate transport
   D-erythrose 4-phosphate [cytoplasm] <=> D-erythrose 4-phosphate [mitochondrion]

37. dhnpt transport
   7,8-dihydroneopterin [cytoplasm] <=> 7,8-dihydroneopterin [mitochondrion]

38. dihydrofolate transport
   dihydrofolic acid [cytoplasm] <=> dihydrofolic acid [mitochondrion]

39. dihydropteroate transport
   7,8-dihydropteroate [cytoplasm] <=> 7,8-dihydropteroate [mitochondrion]
   Note: MetaNetX ID curated (PR #220)

40. dihydroxyacetone phosphate transport
   dihydroxyacetone phosphate [mitochondrion] <=> dihydroxyacetone phosphate [cytoplasm]
   Evidence: PMID 22672422

41. ethanol transport, mitochondrial
   ethanol [cytoplasm] <=> ethanol [mitochondrion]

42. farnesyl diphosphate transport
   farnesyl diphosphate [cytoplasm] <=> farnesyl diphosphate [mitochondrion]

43. formate transport
   formate [mitochondrion] => formate [cytoplasm]

44. glycerol-3-phosphate shuttle
   glycerol 3-phosphate [cytoplasm] <=> glycerol 3-phosphate [mitochondrion]
   Evidence: PMID 22672422

45. glycine transport
   L-glycine [cytoplasm] <=> L-glycine [mitochondrion]
   Genes: YMC1 [YPR058W]

46. glycoaldehyde transport
   glycolaldehyde [cytoplasm] <=> glycolaldehyde [mitochondrion]

47. guanine transport
   guanine [cytoplasm] <=> guanine [mitochondrion]

48. guanosine transport
   guanosine [cytoplasm] => guanosine [mitochondrion]

49. hydroxymethylglutaryl-CoA transport
   3-hydroxy-3-methylglutaryl-CoA [cytoplasm] <=> 3-hydroxy-3-methylglutaryl-CoA [mitochondrion]

50. indole-3-acetaldehyde transport
   indol-3-ylacetaldehyde [cytoplasm] <=> indol-3-ylacetaldehyde [mitochondrion]

51. indole-3-acetate transport
   indole-3-acetate [cytoplasm] <=> indole-3-acetate [mitochondrion]

52. isoamyl alcohol transport
   isoamylol [cytoplasm] <=> isoamylol [mitochondrion]

53. isobutyl alcohol transport
   isobutanol [cytoplasm] <=> isobutanol [mitochondrion]

54. L-alanine transport
   L-alanine [mitochondrion] => L-alanine [cytoplasm]

55. L-erythro-4-hydroxyglutamate transport
   erythro-4-hydroxy-L-glutamic acid [cytoplasm] <=> erythro-4-hydroxy-L-glutamic acid [mitochondrion]

56. L-isoleucine transport
   L-isoleucine [mitochondrion] => L-isoleucine [cytoplasm]

57. L-proline transport
   L-proline [cytoplasm] <=> L-proline [mitochondrion]

58. methionine transport
   L-methionine [mitochondrion] => L-methionine [cytoplasm]
   Genes: GNP1 [YDR508C]

59. NH3 transport
   ammonium [cytoplasm] <=> ammonium [mitochondrion]

60. O2 transport
   oxygen [cytoplasm] <=> oxygen [mitochondrion]

61. panthetheine 4'-phosphate transport
   pantetheine 4'-phosphate [cytoplasm] <=> pantetheine 4'-phosphate [mitochondrion]

62. phenylacetaldehyde transport
   phenylacetaldehyde [cytoplasm] <=> phenylacetaldehyde [mitochondrion]

63. phenylalanine transport
   L-phenylalanine [cytoplasm] => L-phenylalanine [mitochondrion]

64. protoporphyrinogen IX transport
   protoporphyrinogen [cytoplasm] <=> protoporphyrinogen [mitochondrion]

65. PRPP transport
   PRPP [cytoplasm] <=> PRPP [mitochondrion]

66. pyrophosphate transport
   diphosphate [cytoplasm] <=> diphosphate [mitochondrion]

67. quinolinate transport
   quinolinate [cytoplasm] <=> quinolinate [mitochondrion]

68. riboflavin transport
   riboflavin [cytoplasm] => riboflavin [mitochondrion]

69. S-adenosyl-L-homocysteine transport
   S-adenosyl-L-homocysteine [cytoplasm] <=> S-adenosyl-L-homocysteine [mitochondrion]

70. serine transport
   L-serine [cytoplasm] <=> L-serine [mitochondrion]
   Genes: GNP1 [YDR508C]

71. threonine transport
   L-threonine [cytoplasm] => L-threonine [mitochondrion]
   Genes: GNP1 [YDR508C]

72. tryptophan transport
   L-tryptophan [cytoplasm] => L-tryptophan [mitochondrion]

73. tryptophol transport
   tryptophol [cytoplasm] <=> tryptophol [mitochondrion]

74. tyrosine transport
   L-tyrosine [cytoplasm] => L-tyrosine [mitochondrion]

75. valine transport
   L-valine [cytoplasm] <=> L-valine [mitochondrion]

76. water diffusion
   H2O [cytoplasm] <=> H2O [mitochondrion]

77. proton leak
   H+ [cytoplasm] => H+ [mitochondrion]
   Evidence: PMID 22672422

78. heme a transport
   heme a [mitochondrion] <=> heme a [cytoplasm]

79. N-acetyl-L-glutamate transport
   N-acetyl-L-glutamate [cytoplasm] <=> N-acetyl-L-glutamate [mitochondrion]
   Note: added after the Biolog update (PR #149); N-acetyl-L-glutamate_N Source

80. nicotinate transport
   H+ [cytoplasm] + nicotinate [cytoplasm] <=> H+ [mitochondrion] + nicotinate [mitochondrion]
   Note: added after Gapfilling (PR #185); seed:rxn12806; unknown transporter

81. propionyl-CoA transport
   ATP [cytoplasm] + H2O [cytoplasm] + propionyl-CoA [cytoplasm] => ADP [mitochondrion] + H+ [mitochondrion] + phosphate [mitochondrion] + propionyl-CoA [mitochondrion]
   Note: added after Gapfilling (PR #185); unknown transporter

82. oleate transport
   oleate [cytoplasm] <=> oleate [mitochondrion]
   Note: added after Gapfilling (PR #185); rhea:33655; unknown transporter

83. L-glutamine transport
   L-glutamine [cytoplasm] <=> L-glutamine [mitochondrion]
   Note: added after Gapfilling (PR #185); seed:rxn08625; unknown transporter

84. O-acetyl-L-serine transport
   O-acetyl-L-serine [cytoplasm] <=> O-acetyl-L-serine [mitochondrion]
   Note: added after Gapfilling (PR #185); rhea:29659;unknown transporter

85. hydrogen sulfide transport
   hydrogen sulfide [cytoplasm] <=> hydrogen sulfide [mitochondrion]
   Note: added after Gapfilling (PR #185); seed:rxn08689; unknown transporter

86. L-cysteinylglycine transport
   H+ [cytoplasm] + L-cysteinylglycine [cytoplasm] <=> H+ [mitochondrion] + L-cysteinylglycine [mitochondrion]
   Note: added after Gapfilling (PR #185); seed:rxn05529; unknown transporter

87. thiosulfate transport
   thiosulfate [cytoplasm] <=> thiosulfate [mitochondrion]
   Note: added after Gapfilling (PR #185); rhea:32807; unknown transporter

88. sulphite transport
   sulphite [cytoplasm] <=> sulphite [mitochondrion]
   Note: added after Gapfilling (PR #185); seed:rxn09260; unknown transporter

89. ethyl hexanoate transport, mitochondrial
   ethyl hexanoate [mitochondrion] <=> ethyl hexanoate [cytoplasm]
   Note: added for FA ester pathways (PR #190)

90. ethyl octanoate transport, mitochondrial
   ethyl octanoate [mitochondrion] <=> ethyl octanoate [cytoplasm]
   Note: added for FA ester pathways (PR #190)

91. ethyl butanoate transport, mitochondrial
   ethyl butanoate [mitochondrion] <=> ethyl butanoate [cytoplasm]
   Note: added for FA ester pathways (PR #190)

92. hexyl acetate transport, mitochondrial
   hexyl acetate [mitochondrion] => hexyl acetate [cytoplasm]
   Note: added for FA ester pathways (PR #190)

93. ethyl decanoate transport, mitochondrial
   ethyl decanoate [mitochondrion] => ethyl decanoate [cytoplasm]
   Note: added for FA ester pathways (PR #190)

94. ethyl acetate transport, mitochondrial
   ethyl acetate [mitochondrion] => ethyl acetate [cytoplasm]
   Note: added for FA ester pathways (PR #190)

95. 1-propyl alcohol transport, mitochondrial
   propanol [mitochondrion] <=> propanol [cytoplasm]
   Note: added for FA ester pathways (PR #190)

96. methionol transport, mitochondrial
   methionol [mitochondrion] <=> methionol [cytoplasm]
   Note: added for FA ester pathways (PR #190)

97. tyrosol transport, mitochondrial
   tyrosol [mitochondrion] <=> tyrosol [cytoplasm]
   Note: added for FA ester pathways (PR #190)

98. ethyl propionate transport, mitochondrial
   ethyl propionate [mitochondrion] <=> ethyl propionate [cytoplasm]
   Note: added for FA ester pathways (PR #190)

99. polyphosphate transport, c-m
   H+ [cytoplasm] + polyphosphate [cytoplasm] <=> H+ [mitochondrion] + polyphosphate [mitochondrion]
   Note: Volatile esters and polyphosphate curation (PR #337)

100. 2-oxoadipate and 2-oxoglutarate transport
   2-oxoadipic acid [mitochondrion] + 2-oxoglutarate [cytoplasm] <=> 2-oxoadipic acid [cytoplasm] + 2-oxoglutarate [mitochondrion]
   Genes: ODC2 [YOR222W] or ODC1 [YPL134C]
   Evidence: PMID 16844075, 11013234

101. AKG transporter, mitochonrial
   2-oxoglutarate [cytoplasm] + citrate [mitochondrion] <=> 2-oxoglutarate [mitochondrion] + citrate [cytoplasm]
   Genes: YHM2 [YMR241W]
   Evidence: PMID 20371607

102. oxoglutarate/malate exchange
   (S)-malate [cytoplasm] + 2-oxoglutarate [mitochondrion] => (S)-malate [mitochondrion] + 2-oxoglutarate [cytoplasm]
   Genes: ODC2 [YOR222W] or ODC1 [YPL134C]
   Evidence: PMID 16844075

103. citrate transport
   citrate [cytoplasm] + phosphoenolpyruvate [mitochondrion] <=> citrate [mitochondrion] + phosphoenolpyruvate [cytoplasm]
   Genes: CTP1 [YBR291C]

Genes: ODC2, ODC1, PET9, AAC3, AAC1, YHM2, CTP1, LEU5, GGC1, MRS3, MRS4, AGC1, ORT1, PIC2, MIR1, SFC1, OAC1, AQR1, JEN1, GNP1, YMC1

Subsystem: Transport [c, m]